One subsystem of BT (mendessoares/MMinte), a genome-scale metabolic model of Bacteroides thetaiotaomicron VPI-5482: 7 reactions and 6 genes.
The model file names no subsystems; reactions are grouped by the subsystem or pathway that their identifiers have in BiGG, VMH, KEGG or MetaCyc, so a group may be only a fragment of its pathway.

1. 2,3-Cyclic UMP 3-nucleotidohydrolase
   2',3'-Cyclic UMP + H2O => 3 UMP C9H11N2O9P + H+  (cytosol)
   Genes: BT_1236

2. 2,3-Cyclic CMP 3-nucleotidohydrolase
   2',3'-Cyclic CMP + H2O => 3 CMP C9H12N3O8P + H+  (cytosol)
   Genes: BT_1236

3. 2,3-Cyclic AMP 3-nucleotidohydrolase
   2',3'-Cyclic AMP + H2O => 3 AMP C10H12N5O7P + H+  (cytosol)
   Genes: BT_1236

4. 2,3-Cyclic GMP 3-nucleotidohydrolase
   2',3'-Cyclic GMP + H2O => Guanosine 3 phosphate C10H12N5O8P + H+  (cytosol)
   Genes: BT_1236

5. ITPcytidine 5-phosphotransferase
   Cytidine + ITP C10H11N4O14P3 => CMP C9H12N3O8P + H+ + IDP C10H11N4O11P2  (cytosol)
   Genes: BT_2060 or BT_2093

6. UTPcytidine 5-phosphotransferase
   Cytidine + UTP C9H11N2O15P3 => CMP C9H12N3O8P + H+ + UDP C9H11N2O12P2  (cytosol)
   Genes: BT_0184 or BT_2527

7. uridylate kinase (UMP)
   ATP C10H12N5O13P3 + UMP C9H11N2O9P => ADP C10H12N5O10P2 + UDP C9H11N2O12P2  (cytosol)
   Genes: BT_2242

Subsystem: Nucleotide interconversion